Coenzyme A Biosynthesis in Shewanella sp.
Subsystem of Shewanella_sp._MR-4_SEED_model (yw595/SEED), a genome-scale metabolic model of Shewanella sp.. It holds 9 reactions and 8 genes.

1. 5,10-Methylenetetrahydrofolate:3-methyl-2-oxobutanoate (rxn00912), EC 2.1.2.11
   H2O + 3-Methyl-2-oxobutanoate + 5-10-Methylenetetrahydrofolate <-> Tetrahydrofolate + 2-Dehydropantoate  (cytosol)
   Genes: peg.751

2. (R)-Pantoate:NADP+ 2-oxidoreductase (rxn01790), EC 1.1.1.169
   NADP + Pantoate <-> NADPH + H+ + 2-Dehydropantoate  (cytosol)
   Genes: (peg.3283) or (peg.377)

3. (R)-Pantoate:beta-alanine ligase (AMP-forming) (rxn01791), EC 6.3.2.1
   ATP + beta-Alanine + Pantoate -> PPi + AMP + PAN  (cytosol)
   Genes: peg.750

4. ATP:pantothenate 4'-phosphotransferase (rxn12510), EC 2.7.1.33
   ATP + PAN <-> ADP + 4-phosphopantothenate  (cytosol)
   Genes: peg.193

5. phosphopantothenate-cysteine ligase (rxn09177), EC 6.3.2.5
   CTP + L-Cysteine + 4-phosphopantothenate -> PPi + CMP + (R)-4'-Phosphopantothenoyl-L-cysteine  (cytosol)
   Genes: peg.3740

6. N-[(R)-4'-Phosphopantothenoyl]-L-cysteine carboxy-lyase (rxn02341), EC 4.1.1.36
   H+ + (R)-4'-Phosphopantothenoyl-L-cysteine -> CO2 + Phosphopantetheine  (cytosol)
   Genes: peg.3740

7. ATP:pantetheine-4'-phosphate adenylyltransferase (rxn02175), EC 2.7.7.3
   ATP + Phosphopantetheine <-> PPi + Dephospho-CoA  (cytosol)
   Genes: peg.4038

8. ATP:dephospho-CoA 3'-phosphotransferase (rxn00100), EC 2.7.1.24
   ATP + Dephospho-CoA -> ADP + CoA  (cytosol)
   Genes: peg.435

9. (R)-4'-Phosphopantothenate:L-cysteine ligase (rxn12512), EC 6.3.2.5
   ATP + L-Cysteine + 4-phosphopantothenate -> PPi + AMP + (R)-4'-Phosphopantothenoyl-L-cysteine  (cytosol)
   Genes: peg.3740

Genes: peg.751, peg.435, peg.3740, peg.750, peg.193, peg.4038, peg.3283, peg.377